# Metabolic pathways - Sphingorhabdus sp. SMR4y (part 2 of 8)
KEGG pathway sfla01100
Organism: Sphingorhabdus sp. SMR4y (Prokaryotes > Bacteria > Alphaproteobacteria > Sphingorhabdus)
Genes are placed on KEGG's reference pathway by orthology. The organism may not use every step.

[De novo purine biosynthesis, PRPP + glutamine => IMP (module M00048, complete in this genome)]
Step 11: 1-(5'-Phosphoribosyl)-5-formamido-4-imidazolecarboxamide <=> IMP. IMP + H2O <=> 1-(5'-Phosphoribosyl)-5-formamido-4-imidazolecarboxamide (R01127, EC 3.5.4.10). Catalysed by phosphoribosylaminoimidazolecarboxamide formyltransferase / IMP cyclohydrolase: purH.

[Valine/isoleucine biosynthesis, pyruvate => valine / 2-oxobutanoate => isoleucine (module M00019, complete in this genome)]
Step 1: Pyruvate <=> (S)-2-Acetolactate. (S)-2-Acetolactate + CO2 <=> 2 Pyruvate (R00226, EC 2.2.1.6). Catalysed by acetolactate synthase I/II/III large subunit: alsS (SPHFLASMR4Y_00011), ilvI (SPHFLASMR4Y_00911), ilvB (SPHFLASMR4Y_02970), ilvI (SPHFLASMR4Y_03061); acetolactate synthase I/III small subunit: ilvH (SPHFLASMR4Y_00912).
Step 2: (S)-2-Acetolactate <=> 3-Hydroxy-3-methyl-2-oxobutanoic acid (R05071, EC 1.1.1.86). Catalysed by ketol-acid reductoisomerase: ilvC (SPHFLASMR4Y_00913).
Step 3: 3-Hydroxy-3-methyl-2-oxobutanoic acid => (R)-2,3-Dihydroxy-3-methylbutanoate. (R)-2,3-Dihydroxy-3-methylbutanoate + NADP+ <=> 3-Hydroxy-3-methyl-2-oxobutanoic acid + NADPH + H+ (R04440, EC 1.1.1.86). Catalysed by ketol-acid reductoisomerase: ilvC.
* Alternative to steps 2-3: (S)-2-Acetolactate => (R)-2,3-Dihydroxy-3-methylbutanoate. (R)-2,3-Dihydroxy-3-methylbutanoate + NADP+ <=> (S)-2-Acetolactate + NADPH + H+ (R04439, EC 1.1.1.86). Catalysed by ketol-acid reductoisomerase: ilvC.
Step 4: (R)-2,3-Dihydroxy-3-methylbutanoate <=> 3-Methyl-2-oxobutanoic acid. (R)-2,3-Dihydroxy-3-methylbutanoate <=> 3-Methyl-2-oxobutanoic acid + H2O (R04441, EC 4.2.1.9). Catalysed by dihydroxy-acid dehydratase: ilvD (SPHFLASMR4Y_00840).
Step 5: 3-Methyl-2-oxobutanoic acid <=> L-Valine. L-Valine + 2-Oxoglutarate <=> 3-Methyl-2-oxobutanoic acid + L-Glutamate (R01214, EC 2.6.1.42). Catalysed by branched-chain amino acid aminotransferase: ilvE (SPHFLASMR4Y_02897).
Step 6: New starting compound: 2-Oxobutanoate <=> (S)-2-Aceto-2-hydroxybutanoate. Pyruvate + 2-Oxobutanoate <=> (S)-2-Aceto-2-hydroxybutanoate + CO2 (R08648, EC 2.2.1.6). Catalysed by acetolactate synthase I/II/III large subunit: alsS, ilvI, ilvB; acetolactate synthase I/III small subunit: ilvH.
Step 7: (S)-2-Aceto-2-hydroxybutanoate <=> (R)-3-Hydroxy-3-methyl-2-oxopentanoate (R05069, EC 1.1.1.86). Catalysed by ketol-acid reductoisomerase: ilvC.
Step 8: (R)-3-Hydroxy-3-methyl-2-oxopentanoate => (R)-2,3-Dihydroxy-3-methylpentanoate. (R)-2,3-Dihydroxy-3-methylpentanoate + NADP+ <=> (R)-3-Hydroxy-3-methyl-2-oxopentanoate + NADPH + H+ (R05068, EC 1.1.1.86). Catalysed by ketol-acid reductoisomerase: ilvC.
Step 9: (R)-2,3-Dihydroxy-3-methylpentanoate <=> (S)-3-Methyl-2-oxopentanoic acid. (R)-2,3-Dihydroxy-3-methylpentanoate <=> (S)-3-Methyl-2-oxopentanoic acid + H2O (R05070, EC 4.2.1.9). Catalysed by dihydroxy-acid dehydratase: ilvD.
Step 10: (S)-3-Methyl-2-oxopentanoic acid <=> L-Isoleucine. L-Isoleucine + 2-Oxoglutarate <=> (S)-3-Methyl-2-oxopentanoic acid + L-Glutamate (R02199, EC 2.6.1.42). Catalysed by branched-chain amino acid aminotransferase: ilvE.

[Histidine biosynthesis, PRPP => histidine (module M00026, complete in this genome)]
Step 1: 5-Phospho-alpha-D-ribose 1-diphosphate <=> 1-(5-Phospho-D-ribosyl)-ATP. 1-(5-Phospho-D-ribosyl)-ATP + Diphosphate <=> ATP + 5-Phospho-alpha-D-ribose 1-diphosphate (R01071, EC 2.4.2.17). Catalysed by ATP phosphoribosyltransferase: hisG (SPHFLASMR4Y_00030); ATP phosphoribosyltransferase regulatory subunit: hisZ (SPHFLASMR4Y_02064).
Step 2: 1-(5-Phospho-D-ribosyl)-ATP <=> Phosphoribosyl-AMP. 1-(5-Phospho-D-ribosyl)-ATP + H2O <=> Phosphoribosyl-AMP + Diphosphate (R04035, EC 3.6.1.31). Catalysed by phosphoribosyl-ATP pyrophosphohydrolase: hisE (SPHFLASMR4Y_03091).
Step 3: Phosphoribosyl-AMP <=> 5-(5-Phospho-D-ribosylaminoformimino)-1-(5-phosphoribosyl)-imidazole-4-carboxamide. Phosphoribosyl-AMP + H2O <=> 5-(5-Phospho-D-ribosylaminoformimino)-1-(5-phosphoribosyl)-imidazole-4-carboxamide (R04037, EC 3.5.4.19). Catalysed by phosphoribosyl-AMP cyclohydrolase: hisI (SPHFLASMR4Y_01228).
Step 4: 5-(5-Phospho-D-ribosylaminoformimino)-1-(5-phosphoribosyl)-imidazole-4-carboxamide <=> N-(5'-Phospho-D-1'-ribulosylformimino)-5-amino-1-(5''-phospho-D-ribosyl)-4-imidazolecarboxamide (R04640, EC 5.3.1.16). Catalysed by phosphoribosylformimino-5-aminoimidazole carboxamide ribotide isomerase: hisA (SPHFLASMR4Y_03088).
Step 5: N-(5'-Phospho-D-1'-ribulosylformimino)-5-amino-1-(5''-phospho-D-ribosyl)-4-imidazolecarboxamide <=> D-erythro-1-(Imidazol-4-yl)glycerol 3-phosphate. N-(5'-Phospho-D-1'-ribulosylformimino)-5-amino-1-(5''-phospho-D-ribosyl)-4-imidazolecarboxamide + L-Glutamine <=> D-erythro-1-(Imidazol-4-yl)glycerol 3-phosphate + 1-(5'-Phosphoribosyl)-5-amino-4-imidazolecarboxamide + L-Glutamate (R04558, EC 4.3.2.10). Catalysed by imidazole glycerol-phosphate synthase subunit HisF: hisF (SPHFLASMR4Y_03089); imidazole glycerol-phosphate synthase subunit HisH: hisH (SPHFLASMR4Y_03087).
Step 6: D-erythro-1-(Imidazol-4-yl)glycerol 3-phosphate <=> 3-(Imidazol-4-yl)-2-oxopropyl phosphate. D-erythro-1-(Imidazol-4-yl)glycerol 3-phosphate <=> 3-(Imidazol-4-yl)-2-oxopropyl phosphate + H2O (R03457, EC 4.2.1.19). Catalysed by imidazoleglycerol-phosphate dehydratase: hisB (SPHFLASMR4Y_03086).
Step 7: 3-(Imidazol-4-yl)-2-oxopropyl phosphate <=> L-Histidinol phosphate. L-Histidinol phosphate + 2-Oxoglutarate <=> 3-(Imidazol-4-yl)-2-oxopropyl phosphate + L-Glutamate (R03243, EC 2.6.1.9). Catalysed by histidinol-phosphate aminotransferase: pat (SPHFLASMR4Y_02397).
Step 8: L-Histidinol phosphate <=> L-Histidinol. L-Histidinol phosphate + H2O <=> L-Histidinol + Orthophosphate (R03013, EC 3.1.3.15). Catalysed by histidinol-phosphatase: hisN (SPHFLASMR4Y_02407).
Step 9: L-Histidinol <=> L-Histidinal. L-Histidinol + NAD+ <=> L-Histidinal + NADH + H+ (R03012, EC 1.1.1.23). Catalysed by histidinol dehydrogenase: hisD (SPHFLASMR4Y_00031).
Step 10: L-Histidinal <=> L-Histidine. L-Histidinal + H2O + NAD+ <=> L-Histidine + NADH + H+ (R01163, EC 1.1.1.23). Catalysed by histidinol dehydrogenase: hisD.

[Lysine biosynthesis, succinyl-DAP pathway, aspartate => lysine (module M00016, complete in this genome)]
Step 1: L-Aspartate <=> 4-Phospho-L-aspartate. ATP + L-Aspartate <=> ADP + 4-Phospho-L-aspartate (R00480, EC 2.7.2.4). Catalysed by aspartate kinase: lysC (SPHFLASMR4Y_02525).
Step 2: 4-Phospho-L-aspartate <=> L-Aspartate 4-semialdehyde. L-Aspartate 4-semialdehyde + Orthophosphate + NADP+ <=> 4-Phospho-L-aspartate + NADPH + H+ (R02291, EC 1.2.1.11). Catalysed by aspartate-semialdehyde dehydrogenase: asd2 (SPHFLASMR4Y_00858).
Step 3: L-Aspartate 4-semialdehyde <=> (2S,4S)-4-Hydroxy-2,3,4,5-tetrahydrodipicolinate. L-Aspartate 4-semialdehyde + Pyruvate <=> (2S,4S)-4-Hydroxy-2,3,4,5-tetrahydrodipicolinate + H2O (R10147, EC 4.3.3.7). Catalysed by 4-hydroxy-tetrahydrodipicolinate synthase: dapA (SPHFLASMR4Y_01314).
Step 4: (2S,4S)-4-Hydroxy-2,3,4,5-tetrahydrodipicolinate <=> 2,3,4,5-Tetrahydrodipicolinate. 2,3,4,5-Tetrahydrodipicolinate + NAD+ + H2O <=> (2S,4S)-4-Hydroxy-2,3,4,5-tetrahydrodipicolinate + NADH + H+ (R04198, EC 1.17.1.8). Catalysed by 4-hydroxy-tetrahydrodipicolinate reductase: dapB (SPHFLASMR4Y_02733). Alternatively: 2,3,4,5-Tetrahydrodipicolinate + NADP+ + H2O <=> (2S,4S)-4-Hydroxy-2,3,4,5-tetrahydrodipicolinate + NADPH + H+ (R04199, EC 1.17.1.8). Catalysed by 4-hydroxy-tetrahydrodipicolinate reductase: dapB.
Step 5: 2,3,4,5-Tetrahydrodipicolinate <=> N-Succinyl-2-L-amino-6-oxoheptanedioate. Succinyl-CoA + 2,3,4,5-Tetrahydrodipicolinate + H2O <=> CoA + N-Succinyl-2-L-amino-6-oxoheptanedioate (R04365, EC 2.3.1.117). Catalysed by 2,3,4,5-tetrahydropyridine-2,6-dicarboxylate N-succinyltransferase: dapD (SPHFLASMR4Y_02208).
Step 6: N-Succinyl-2-L-amino-6-oxoheptanedioate <=> N-Succinyl-LL-2,6-diaminoheptanedioate. N-Succinyl-LL-2,6-diaminoheptanedioate + 2-Oxoglutarate <=> N-Succinyl-2-L-amino-6-oxoheptanedioate + L-Glutamate (R04475, EC 2.6.1.17). Catalysed by acetylornithine/N-succinyldiaminopimelate aminotransferase: astC (SPHFLASMR4Y_00730).
Step 7: N-Succinyl-LL-2,6-diaminoheptanedioate <=> LL-2,6-Diaminoheptanedioate. N-Succinyl-LL-2,6-diaminoheptanedioate + H2O <=> Succinate + LL-2,6-Diaminoheptanedioate (R02734, EC 3.5.1.18). Catalysed by succinyl-diaminopimelate desuccinylase: dapE (SPHFLASMR4Y_02501).
Step 8: LL-2,6-Diaminoheptanedioate <=> meso-2,6-Diaminoheptanedioate (R02735, EC 5.1.1.7). Catalysed by diaminopimelate epimerase: dapF (SPHFLASMR4Y_00866).
Step 9: meso-2,6-Diaminoheptanedioate <=> L-Lysine. meso-2,6-Diaminoheptanedioate <=> L-Lysine + CO2 (R00451, EC 4.1.1.20). Catalysed by diaminopimelate decarboxylase: btrK (SPHFLASMR4Y_00988), lysA (SPHFLASMR4Y_02764).

[Deoxyribonucleotide biosynthesis, ADP/GDP/CDP/UDP => dATP/dGTP/dCTP/dUTP (module M00053, complete in this genome)]
Step 1: ADP <=> dADP. dADP + Thioredoxin disulfide + H2O <=> Thioredoxin + ADP (R02017, EC 1.17.4.1). Catalysed by ribonucleoside-diphosphate reductase alpha chain: nrdZ (SPHFLASMR4Y_03398); ribonucleoside-diphosphate reductase beta chain: nrdB (SPHFLASMR4Y_03400).
Step 2: dADP <=> dATP. ATP + dADP <=> ADP + dATP (R01137, EC 2.7.4.6). Catalysed by nucleoside-diphosphate kinase: ndk (SPHFLASMR4Y_01337).
Step 3: New starting compound: GDP <=> dGDP. dGDP + Thioredoxin disulfide + H2O <=> GDP + Thioredoxin (R02019, EC 1.17.4.1). Catalysed by ribonucleoside-diphosphate reductase alpha chain: nrdZ; ribonucleoside-diphosphate reductase beta chain: nrdB.
Step 4: dGDP <=> dGTP. ATP + dGDP <=> ADP + dGTP (R01857, EC 2.7.4.6). Catalysed by nucleoside-diphosphate kinase: ndk.
Step 5: New starting compound: CDP <=> dCDP. dCDP + Thioredoxin disulfide + H2O <=> Thioredoxin + CDP (R02024, EC 1.17.4.1). Catalysed by ribonucleoside-diphosphate reductase alpha chain: nrdZ; ribonucleoside-diphosphate reductase beta chain: nrdB.
Step 6: dCDP <=> dCTP. ATP + dCDP <=> ADP + dCTP (R02326, EC 2.7.4.6). Catalysed by nucleoside-diphosphate kinase: ndk.
Step 7: New starting compound: UDP <=> dUDP. dUDP + Thioredoxin disulfide + H2O <=> Thioredoxin + UDP (R02018, EC 1.17.4.1). Catalysed by ribonucleoside-diphosphate reductase alpha chain: nrdZ; ribonucleoside-diphosphate reductase beta chain: nrdB.
Step 8: dUDP <=> dUTP. ATP + dUDP <=> ADP + dUTP (R02331, EC 2.7.4.6). Catalysed by nucleoside-diphosphate kinase: ndk.

[Gluconeogenesis, oxaloacetate => fructose-6P (module M00003, complete in this genome)]
Step 1: Oxaloacetate <=> Phosphoenolpyruvate. ATP + Oxaloacetate <=> ADP + Phosphoenolpyruvate + CO2 (R00341, EC 4.1.1.49). Catalysed by phosphoenolpyruvate carboxykinase (ATP): pckA (SPHFLASMR4Y_00964).
Step 2: Phosphoenolpyruvate <=> 2-Phospho-D-glycerate. 2-Phospho-D-glycerate <=> Phosphoenolpyruvate + H2O (R00658, EC 4.2.1.11). Catalysed by enolase 1/2/3: eno (SPHFLASMR4Y_01025).
Step 3: 2-Phospho-D-glycerate <=> 3-Phospho-D-glycerate (R01518, EC 5.4.2.11). Catalysed by 2,3-bisphosphoglycerate-dependent phosphoglycerate mutase: gpmA (SPHFLASMR4Y_01530).
Step 4: 3-Phospho-D-glycerate <=> 3-Phospho-D-glyceroyl phosphate. ATP + 3-Phospho-D-glycerate <=> ADP + 3-Phospho-D-glyceroyl phosphate (R01512, EC 2.7.2.3). Catalysed by phosphoglycerate kinase: pgk (SPHFLASMR4Y_01131).
Step 5: 3-Phospho-D-glyceroyl phosphate <=> D-Glyceraldehyde 3-phosphate. D-Glyceraldehyde 3-phosphate + Orthophosphate + NAD+ <=> 3-Phospho-D-glyceroyl phosphate + NADH + H+ (R01061, EC 1.2.1.12). Catalysed by glyceraldehyde 3-phosphate dehydrogenase (phosphorylating): gapA (SPHFLASMR4Y_01132).
Step 6: D-Glyceraldehyde 3-phosphate <=> Glycerone phosphate (R01015, EC 5.3.1.1). Catalysed by triosephosphate isomerase (TIM): tpiA (SPHFLASMR4Y_01079).
Step 7: Glycerone phosphate + D-Glyceraldehyde 3-phosphate <=> D-Fructose 1,6-bisphosphate. D-Fructose 1,6-bisphosphate <=> Glycerone phosphate + D-Glyceraldehyde 3-phosphate (R01068, EC 4.1.2.13). Catalysed by fructose-bisphosphate aldolase, class I: fda (SPHFLASMR4Y_01130).
Step 8: D-Fructose 1,6-bisphosphate <=> D-Fructose 6-phosphate. D-Fructose 1,6-bisphosphate + H2O <=> D-Fructose 6-phosphate + Orthophosphate (R00762, EC 3.1.3.11). Catalysed by fructose-1,6-bisphosphatase II / sedoheptulose-1,7-bisphosphatase: glpX (SPHFLASMR4Y_02885).

[Shikimate pathway, phosphoenolpyruvate + erythrose-4P => chorismate (module M00022, complete in this genome)]
Step 1: Phosphoenolpyruvate + D-Erythrose 4-phosphate <=> 2-Dehydro-3-deoxy-D-arabino-heptonate 7-phosphate. Phosphoenolpyruvate + D-Erythrose 4-phosphate + H2O <=> 2-Dehydro-3-deoxy-D-arabino-heptonate 7-phosphate + Orthophosphate (R01826, EC 2.5.1.54). Catalysed by 3-deoxy-7-phosphoheptulonate synthase: aroH (SPHFLASMR4Y_03007).
Step 2: 2-Dehydro-3-deoxy-D-arabino-heptonate 7-phosphate <=> 3-Dehydroquinate. 2-Dehydro-3-deoxy-D-arabino-heptonate 7-phosphate <=> 3-Dehydroquinate + Orthophosphate (R03083, EC 4.2.3.4). Catalysed by 3-dehydroquinate synthase: aroB (SPHFLASMR4Y_00191).
Step 3: 3-Dehydroquinate <=> 3-Dehydroshikimate. 3-Dehydroquinate <=> 3-Dehydroshikimate + H2O (R03084, EC 4.2.1.10). Catalysed by 3-dehydroquinate dehydratase II: aroQ (SPHFLASMR4Y_02643).
Step 4: 3-Dehydroshikimate <=> Shikimate. Shikimate + NADP+ <=> 3-Dehydroshikimate + NADPH + H+ (R02413, EC 1.1.1.25). Catalysed by shikimate dehydrogenase: aroE (SPHFLASMR4Y_02294).
Step 5: Shikimate <=> Shikimate 3-phosphate. ATP + Shikimate <=> ADP + Shikimate 3-phosphate (R02412, EC 2.7.1.71). Catalysed by shikimate kinase: aroK (SPHFLASMR4Y_00192).
Step 6: Shikimate 3-phosphate <=> 5-O-(1-Carboxyvinyl)-3-phosphoshikimate. Phosphoenolpyruvate + Shikimate 3-phosphate <=> Orthophosphate + 5-O-(1-Carboxyvinyl)-3-phosphoshikimate (R03460, EC 2.5.1.19). Catalysed by 3-phosphoshikimate 1-carboxyvinyltransferase: aroA (SPHFLASMR4Y_03256).
Step 7: 5-O-(1-Carboxyvinyl)-3-phosphoshikimate <=> Chorismate. 5-O-(1-Carboxyvinyl)-3-phosphoshikimate <=> Chorismate + Orthophosphate (R01714, EC 4.2.3.5). Catalysed by chorismate synthase: aroC (SPHFLASMR4Y_02069).

[UDP-MurNAc biosynthesis, Fru-6P => UDP-MurNAc (module M00995, complete in this genome)]
Step 1: D-Fructose 6-phosphate <=> D-Glucosamine 6-phosphate. L-Glutamine + D-Fructose 6-phosphate <=> L-Glutamate + D-Glucosamine 6-phosphate (R00768, EC 2.6.1.16). Catalysed by glutamine---fructose-6-phosphate transaminase (isomerizing): nodM (SPHFLASMR4Y_00724).
Step 2: D-Glucosamine 6-phosphate <=> alpha-D-Glucosamine 1-phosphate. alpha-D-Glucosamine 1-phosphate <=> D-Glucosamine 6-phosphate (R02060, EC 5.4.2.10). Catalysed by phosphoglucosamine mutase: glmM (SPHFLASMR4Y_00635).
Step 3: alpha-D-Glucosamine 1-phosphate <=> N-Acetyl-alpha-D-glucosamine 1-phosphate. Acetyl-CoA + alpha-D-Glucosamine 1-phosphate <=> CoA + N-Acetyl-alpha-D-glucosamine 1-phosphate (R05332, EC 2.3.1.157). Catalysed by bifunctional UDP-N-acetylglucosamine pyrophosphorylase / glucosamine-1-phosphate N-acetyltransferase: glmU (SPHFLASMR4Y_00721).
Step 4: N-Acetyl-alpha-D-glucosamine 1-phosphate <=> UDP-N-acetyl-alpha-D-glucosamine. UTP + N-Acetyl-alpha-D-glucosamine 1-phosphate <=> Diphosphate + UDP-N-acetyl-alpha-D-glucosamine (R00416, EC 2.7.7.23). Catalysed by bifunctional UDP-N-acetylglucosamine pyrophosphorylase / glucosamine-1-phosphate N-acetyltransferase: glmU.
Step 5: UDP-N-acetyl-alpha-D-glucosamine <=> UDP-N-acetyl-3-(1-carboxyvinyl)-D-glucosamine. Phosphoenolpyruvate + UDP-N-acetyl-alpha-D-glucosamine <=> UDP-N-acetyl-3-(1-carboxyvinyl)-D-glucosamine + Orthophosphate (R00660, EC 2.5.1.7). Catalysed by UDP-N-acetylglucosamine 1-carboxyvinyltransferase: murA (SPHFLASMR4Y_02494).
Step 6: UDP-N-acetyl-3-(1-carboxyvinyl)-D-glucosamine <=> UDP-N-acetylmuramate. UDP-N-acetylmuramate + NAD+ <=> UDP-N-acetyl-3-(1-carboxyvinyl)-D-glucosamine + NADH + H+ (R03191, EC 1.3.1.98). Catalysed by UDP-N-acetylmuramate dehydrogenase: murB (SPHFLASMR4Y_00092). Alternatively: UDP-N-acetylmuramate + NADP+ <=> UDP-N-acetyl-3-(1-carboxyvinyl)-D-glucosamine + NADPH + H+ (R03192, EC 1.3.1.98). Catalysed by UDP-N-acetylmuramate dehydrogenase: murB.

[Tryptophan biosynthesis, chorismate => tryptophan (module M00023, complete in this genome)]
Step 1: Chorismate <=> Anthranilate. Chorismate + Ammonia <=> Anthranilate + Pyruvate + H2O (R00985, EC 4.1.3.27). Catalysed by anthranilate synthase component I: trpE (SPHFLASMR4Y_01081); anthranilate synthase component II: guaA (SPHFLASMR4Y_01086). Alternatively: Chorismate + L-Glutamine <=> Anthranilate + Pyruvate + L-Glutamate (R00986, EC 4.1.3.27). Catalysed by anthranilate synthase component I: trpE; anthranilate synthase component II: guaA.
Step 2: Anthranilate <=> N-(5-Phospho-D-ribosyl)anthranilate. N-(5-Phospho-D-ribosyl)anthranilate + Diphosphate <=> Anthranilate + 5-Phospho-alpha-D-ribose 1-diphosphate (R01073, EC 2.4.2.18). Catalysed by anthranilate phosphoribosyltransferase: trpD (SPHFLASMR4Y_01087).
Step 3: N-(5-Phospho-D-ribosyl)anthranilate <=> 1-(2-Carboxyphenylamino)-1-deoxy-D-ribulose 5-phosphate (R03509, EC 5.3.1.24). Catalysed by phosphoribosylanthranilate isomerase: trpF (SPHFLASMR4Y_01203).
Step 4: 1-(2-Carboxyphenylamino)-1-deoxy-D-ribulose 5-phosphate <=> Indoleglycerol phosphate. 1-(2-Carboxyphenylamino)-1-deoxy-D-ribulose 5-phosphate <=> Indoleglycerol phosphate + CO2 + H2O (R03508, EC 4.1.1.48). Catalysed by indole-3-glycerol phosphate synthase: trpC (SPHFLASMR4Y_01088).
Step 5: Indoleglycerol phosphate <=> L-Tryptophan. L-Serine + Indoleglycerol phosphate <=> L-Tryptophan + D-Glyceraldehyde 3-phosphate + H2O (R02722, EC 4.2.1.20). Catalysed by tryptophan synthase alpha chain: trpA (SPHFLASMR4Y_01205); tryptophan synthase beta chain: trpB (SPHFLASMR4Y_01204).

[Ornithine biosynthesis, glutamate => ornithine (module M00028, complete in this genome)]
Step 1: L-Glutamate <=> N-Acetyl-L-glutamate. Acetyl-CoA + L-Glutamate <=> CoA + N-Acetyl-L-glutamate (R00259, EC 2.3.1.1). Catalysed by glutamate N-acetyltransferase / amino-acid N-acetyltransferase: oat2 (SPHFLASMR4Y_01059).
Step 2: N-Acetyl-L-glutamate <=> N-Acetyl-L-glutamate 5-phosphate. ATP + N-Acetyl-L-glutamate <=> ADP + N-Acetyl-L-glutamate 5-phosphate (R02649, EC 2.7.2.8). Catalysed by acetylglutamate kinase: argB (SPHFLASMR4Y_01574).
Step 3: N-Acetyl-L-glutamate 5-phosphate <=> N-Acetyl-L-glutamate 5-semialdehyde. N-Acetyl-L-glutamate 5-semialdehyde + Orthophosphate + NADP+ <=> N-Acetyl-L-glutamate 5-phosphate + NADPH + H+ (R03443, EC 1.2.1.38). Catalysed by N-acetyl-gamma-glutamyl-phosphate reductase: argC (SPHFLASMR4Y_03039).
Step 4: N-Acetyl-L-glutamate 5-semialdehyde <=> N-Acetylornithine. N-Acetylornithine + 2-Oxoglutarate <=> N-Acetyl-L-glutamate 5-semialdehyde + L-Glutamate (R02283, EC 2.6.1.11). Catalysed by acetylornithine/N-succinyldiaminopimelate aminotransferase: astC.
Step 5: N-Acetylornithine <=> L-Ornithine. N-Acetylornithine + H2O <=> Acetate + L-Ornithine (R00669, EC 3.5.1.16). Catalysed by acetylornithine deacetylase: argE (SPHFLASMR4Y_02636). Alternatively: N-Acetylornithine + L-Glutamate <=> L-Ornithine + N-Acetyl-L-glutamate (R02282, EC 2.3.1.35). Catalysed by glutamate N-acetyltransferase / amino-acid N-acetyltransferase: oat2.

[Glyoxylate cycle (module M00012, complete in this genome)]
Step 1: Acetyl-CoA + Oxaloacetate <=> Citrate. Reaction R00351 (gltA), as in step 1 of module M00009.
Step 2: Citrate <=> cis-Aconitate. Reaction R01325 (acn), as in step 2 of module M00009.
Step 3: cis-Aconitate <=> Isocitrate. Reaction R01900 (acn), as in step 2 of module M00009.
Step 4: Isocitrate <=> Glyoxylate. Isocitrate <=> Succinate + Glyoxylate (R00479, EC 4.1.3.1). Catalysed by isocitrate/methylisocitrate lyase: SPHFLASMR4Y_00498.
Step 5: Acetyl-CoA + Glyoxylate <=> (S)-Malate. (S)-Malate + CoA <=> Acetyl-CoA + H2O + Glyoxylate (R00472, EC 2.3.3.9). Catalysed by malate synthase: glcB (SPHFLASMR4Y_01344).
Step 6: (S)-Malate <=> Oxaloacetate. Reaction R00342 (mdh), as in step 10 of module M00009.

[Threonine biosynthesis, aspartate => homoserine => threonine (module M00018, complete in this genome)]
Step 1: L-Aspartate <=> 4-Phospho-L-aspartate. Reaction R00480 (lysC), as in step 1 of module M00016.
Step 2: 4-Phospho-L-aspartate <=> L-Aspartate 4-semialdehyde. Reaction R02291 (asd2), as in step 2 of module M00016.
Step 3: L-Aspartate 4-semialdehyde <=> L-Homoserine. L-Homoserine + NAD+ <=> L-Aspartate 4-semialdehyde + NADH + H+ (R01773, EC 1.1.1.3). Catalysed by homoserine dehydrogenase: hom (SPHFLASMR4Y_02886). Alternatively: L-Homoserine + NADP+ <=> L-Aspartate 4-semialdehyde + NADPH + H+ (R01775, EC 1.1.1.3). Catalysed by homoserine dehydrogenase: hom.
Step 4: L-Homoserine <=> O-Phospho-L-homoserine. ATP + L-Homoserine <=> ADP + O-Phospho-L-homoserine (R01771, EC 2.7.1.39). Catalysed by homoserine kinase type II: thrB (SPHFLASMR4Y_00060).
Step 5: O-Phospho-L-homoserine <=> L-Threonine. O-Phospho-L-homoserine + H2O <=> L-Threonine + Orthophosphate (R01466, EC 4.2.3.1). Catalysed by threonine synthase: thrC (SPHFLASMR4Y_03052).

[Lycopene biosynthesis, geranylgeranyl-PP => lycopene (module M00097, complete in this genome)]
Step 1: Geranylgeranyl diphosphate <=> Prephytoene diphosphate. 2 Geranylgeranyl diphosphate <=> Diphosphate + Prephytoene diphosphate (R02065, EC 2.5.1.32). Catalysed by 15-cis-phytoene synthase: crtB (SPHFLASMR4Y_00463), SPHFLASMR4Y_01018.
Step 2: Prephytoene diphosphate <=> 15-cis-Phytoene. Prephytoene diphosphate <=> Diphosphate + 15-cis-Phytoene (R04218, EC 2.5.1.32). Catalysed by 15-cis-phytoene synthase: crtB, SPHFLASMR4Y_01018.
Step 3: 15-cis-Phytoene <=> 15,9'-dicis-Phytofluene. Reaction R09653. No gene is listed for this step.
Step 4: 15,9'-dicis-Phytofluene <=> 9,15,9'-tricis-zeta-Carotene. Reaction R09654. No gene is listed for this step.
Step 5: 9,15,9'-tricis-zeta-Carotene <=> 9,9'-dicis-zeta-Carotene. Reaction R09655. No gene is listed for this step.
Step 6: 9,9'-dicis-zeta-Carotene <=> 7,9,9'-tricis-Neurosporene. Reaction R09656. No gene is listed for this step.
Step 7: 7,9,9'-tricis-Neurosporene <=> 7,9,7',9'-tetracis-Lycopene. Reaction R09658. No gene is listed for this step.
Step 8: 7,9,7',9'-tetracis-Lycopene <=> Lycopene. Reaction R07512. No gene is listed for this step.
Step 9: From the product of step 2: 15-cis-Phytoene <=> all-trans-Phytofluene. 15-cis-Phytoene + Acceptor <=> all-trans-Phytofluene + Reduced acceptor (R09692, EC 1.3.99.28, 1.3.99.29, 1.3.99.31). Catalysed by phytoene desaturase: crtI (SPHFLASMR4Y_00464).
Step 10: all-trans-Phytofluene <=> all-trans-zeta-Carotene. all-trans-Phytofluene + Acceptor <=> all-trans-zeta-Carotene + Reduced acceptor (R04787, EC 1.3.99.28, 1.3.99.29, 1.3.99.31). Catalysed by phytoene desaturase: crtI.
Step 11: all-trans-zeta-Carotene <=> all-trans-Neurosporene. all-trans-zeta-Carotene + Reduced acceptor + Oxygen <=> all-trans-Neurosporene + 2 H2O + Acceptor (R04798, EC 1.3.99.26, 1.3.99.28, 1.3.99.31). Catalysed by phytoene desaturase: crtI.
Step 12: all-trans-Neurosporene <=> Lycopene. all-trans-Neurosporene + Reduced acceptor + Oxygen <=> Lycopene + Acceptor + 2 H2O (R04800, EC 1.3.99.26, 1.3.99.31). Catalysed by phytoene desaturase: crtI.

[Pyrimidine deoxyribonucleotide biosynthesis, UDP => dTTP (module M00938, complete in this genome)]
Step 1: UDP <=> dUDP. Reaction R02018 (nrdZ, nrdB), as in step 7 of module M00053.
Step 2: dUDP <=> dUTP. Reaction R02331 (ndk), as in step 8 of module M00053.
Step 3: dUTP <=> dUMP. dUTP + H2O <=> dUMP + Diphosphate (R02100, EC 3.6.1.23). Catalysed by dUTP diphosphatase: dut (SPHFLASMR4Y_02749).
Step 4: dUMP <=> dTMP. dUMP + 5,10-Methylenetetrahydrofolate <=> Dihydrofolate + dTMP (R02101, EC 2.1.1.45). Catalysed by thymidylate synthase: thyA (SPHFLASMR4Y_01145).
Step 5: dTMP <=> dTDP. ATP + dTMP <=> ADP + dTDP (R02094, EC 2.7.4.9). Catalysed by dTMP kinase: tmk (SPHFLASMR4Y_00780).
Step 6: dTDP <=> dTTP. ATP + dTDP <=> ADP + dTTP (R02093, EC 2.7.4.6). Catalysed by nucleoside-diphosphate kinase: ndk.

[Adenine ribonucleotide degradation, AMP => Urate (module M00958, complete in this genome)]
Step 1: AMP <=> IMP. Reaction R00181. No gene is listed for this step.
Step 2: IMP <=> Inosine. IMP + H2O <=> Inosine + Orthophosphate (R01126, EC 3.1.3.5). Catalysed by 5'/3'-nucleotidase: surE (SPHFLASMR4Y_03019).
Step 3: From the substrate of step 1: AMP <=> Adenosine. AMP + H2O <=> Adenosine + Orthophosphate (R00183, EC 3.1.3.5). Catalysed by 5'/3'-nucleotidase: surE.
Step 4: Adenosine <=> Inosine. Adenosine + H2O <=> Inosine + Ammonia (R01560, EC 3.5.4.4). Catalysed by purine-nucleoside/S-methyl-5'-thioadenosine phosphorylase / adenosine deaminase: yfiH (SPHFLASMR4Y_01600).
Step 5: Inosine <=> Hypoxanthine. Inosine + Orthophosphate <=> Hypoxanthine + alpha-D-Ribose 1-phosphate (R01863, EC 2.4.2.1). Catalysed by purine-nucleoside/S-methyl-5'-thioadenosine phosphorylase / adenosine deaminase: yfiH.
Step 6: Hypoxanthine <=> Xanthine. Hypoxanthine + NAD+ + H2O <=> Xanthine + NADH + H+ (R01768, EC 1.17.1.4). Catalysed by xanthine dehydrogenase YagR molybdenum-binding subunit: xdhA (SPHFLASMR4Y_00555); xanthine dehydrogenase YagS FAD-binding subunit: hcrB (SPHFLASMR4Y_00556); xanthine dehydrogenase YagT iron-sulfur-binding subunit: yagT (SPHFLASMR4Y_00557).
Step 7: Xanthine <=> Urate. Xanthine + NAD+ + H2O <=> Urate + NADH + H+ (R02103, EC 1.17.1.4). Catalysed by xanthine dehydrogenase YagR molybdenum-binding subunit: xdhA; xanthine dehydrogenase YagS FAD-binding subunit: hcrB; xanthine dehydrogenase YagT iron-sulfur-binding subunit: yagT.

[Guanine ribonucleotide biosynthesis, IMP => GDP,GTP (module M00050, complete in this genome)]
Step 1: IMP <=> Xanthosine 5'-phosphate. IMP + NAD+ + H2O <=> Xanthosine 5'-phosphate + NADH + H+ (R01130, EC 1.1.1.205). Catalysed by IMP dehydrogenase: guaB (SPHFLASMR4Y_01245).
Step 2: Xanthosine 5'-phosphate <=> GMP. ATP + Xanthosine 5'-phosphate + Ammonia <=> AMP + Diphosphate + GMP (R01230, EC 6.3.5.2). Catalysed by GMP synthase (glutamine-hydrolysing): guaA (SPHFLASMR4Y_01918). Alternatively: ATP + Xanthosine 5'-phosphate + L-Glutamine + H2O <=> AMP + Diphosphate + GMP + L-Glutamate (R01231, EC 6.3.5.2). Catalysed by GMP synthase (glutamine-hydrolysing): guaA.
Step 3: GMP <=> GDP. ATP + GMP <=> ADP + GDP (R00332, EC 2.7.4.8). Catalysed by guanylate kinase: gmk (SPHFLASMR4Y_03080).
Step 4: GDP <=> GTP. ATP + GDP <=> ADP + GTP (R00330, EC 2.7.4.6). Catalysed by nucleoside-diphosphate kinase: ndk.

[Pyrimidine ribonucleotide biosynthesis, UMP => UDP/UTP,CDP/CTP (module M00052, complete in this genome)]
Step 1: UMP <=> UDP. ATP + UMP <=> ADP + UDP (R00158, EC 2.7.4.22). Catalysed by uridylate kinase: pyrH (SPHFLASMR4Y_01297).
Step 2: UDP <=> UTP. ATP + UDP <=> ADP + UTP (R00156, EC 2.7.4.6). Catalysed by nucleoside-diphosphate kinase: ndk.
Step 3: UTP <=> CTP. ATP + UTP + Ammonia <=> ADP + Orthophosphate + CTP (R00571, EC 6.3.4.2). Catalysed by CTP synthase: pyrG (SPHFLASMR4Y_01077). Alternatively: ATP + UTP + L-Glutamine + H2O <=> ADP + Orthophosphate + CTP + L-Glutamate (R00573, EC 6.3.4.2). Catalysed by CTP synthase: pyrG.
Step 4: CTP <=> CDP. ATP + CDP <=> ADP + CTP (R00570, EC 2.7.4.6). Catalysed by nucleoside-diphosphate kinase: ndk.

[NAD biosynthesis, aspartate => quinolinate => NAD (module M00115, complete in this genome)]
Step 1: L-Aspartate <=> Iminoaspartate. L-Aspartate + Oxygen <=> Iminoaspartate + Hydrogen peroxide (R00481, EC 1.4.3.16). Catalysed by L-aspartate oxidase: nadB (SPHFLASMR4Y_03375).
Step 2: Iminoaspartate <=> Quinolinate. Quinolinate + 2 H2O + Orthophosphate <=> Iminoaspartate + Glycerone phosphate (R04292, EC 2.5.1.72). Catalysed by quinolinate synthase: nadA (SPHFLASMR4Y_03240).
Step 3: Quinolinate <=> Nicotinate D-ribonucleotide. Nicotinate D-ribonucleotide + Diphosphate + CO2 <=> Quinolinate + 5-Phospho-alpha-D-ribose 1-diphosphate (R03348, EC 2.4.2.19). Catalysed by nicotinate-nucleotide pyrophosphorylase (carboxylating): nadC (SPHFLASMR4Y_03243).
Step 4: Nicotinate D-ribonucleotide <=> Deamino-NAD+. ATP + Nicotinate D-ribonucleotide <=> Diphosphate + Deamino-NAD+ (R03005, EC 2.7.7.18). Catalysed by nicotinate-nucleotide adenylyltransferase: nadD (SPHFLASMR4Y_02512).
Step 5: Deamino-NAD+ <=> NAD+. ATP + Deamino-NAD+ + Ammonia <=> AMP + Diphosphate + NAD+ (R00189, EC 6.3.1.5). Catalysed by NAD+ synthase: nadE (SPHFLASMR4Y_02410).

[Pentose phosphate pathway, non-oxidative phase, fructose-6P => ribose-5P (module M00007, complete in this genome)]
Step 1: D-Fructose 6-phosphate + D-Glyceraldehyde 3-phosphate <=> D-Erythrose 4-phosphate + D-Xylulose 5-phosphate (R01067, EC 2.2.1.1). Catalysed by transketolase: tktA (SPHFLASMR4Y_01133).
Step 2: D-Erythrose 4-phosphate + D-Fructose 6-phosphate <=> Sedoheptulose 7-phosphate + D-Glyceraldehyde 3-phosphate. Sedoheptulose 7-phosphate + D-Glyceraldehyde 3-phosphate <=> D-Erythrose 4-phosphate + D-Fructose 6-phosphate (R08575, EC 2.2.1.2). Catalysed by transaldolase: tal (SPHFLASMR4Y_00143).
Step 3: Sedoheptulose 7-phosphate + D-Glyceraldehyde 3-phosphate <=> D-Ribose 5-phosphate + D-Xylulose 5-phosphate (R01641, EC 2.2.1.1). Catalysed by transketolase: tktA.
Step 4: D-Xylulose 5-phosphate <=> D-Ribulose 5-phosphate. D-Ribulose 5-phosphate <=> D-Xylulose 5-phosphate (R01529, EC 5.1.3.1). Catalysed by ribulose-phosphate 3-epimerase: rpe (SPHFLASMR4Y_01543).
